pyruvate fermentation to butanol I in an organism or community that the file does not name
Subsystem of 1_base (AuReMe/MeneVal), a genome-scale metabolic model of an organism or community that the file does not name. It holds 4 reactions and 9 genes.

1. pyruvate oxidoreductase (PYRUFLAVREDUCT-RXN)
   2 an oxidized ferredoxin [iron-sulfur] cluster + pyruvate + CoA <=> acetyl-CoA + CO2 + 2 a reduced ferredoxin [iron-sulfur] cluster + H+  (cytosol)
   Genes: c1127

2. Probable acetyl-CoA acetyltransferase (ACETYL-COA-ACETYLTRANSFER-RXN)
   2 acetyl-CoA <=> CoA + acetoacetyl-CoA  (cytosol)
   Genes: (c4792) or (c3441) or (c2887) or (c2767)

3. (S)-3-Hydroxybutanoyl-CoA:NAD+ oxidoreductase (RXN-11662)
   (S)-3-hydroxybutanoyl-CoA + NAD+ <=> acetoacetyl-CoA + NADH + H+  (cytosol)
   Genes: (c2886) or (c4793) or (c2467)

4. (S)-3-hydroxybutanoyl-CoA dehydrogenase (RXN-11667)
   (S)-3-hydroxybutanoyl-CoA <=> H2O + crotonyl-CoA  (cytosol)
   Genes: (c2886) or (c5023)